# Acarbose and validamycin biosynthesis - Vibrio parahaemolyticus BB22OP
KEGG pathway vpb00525
Organism: Vibrio parahaemolyticus BB22OP (Prokaryotes > Bacteria > other Gammaproteobacteria > Vibrio)
Genes are placed on KEGG's reference pathway by orthology. The organism may not use every step.
Class: Metabolism > Biosynthesis of other secondary metabolites

Reactions
D-Glucose 1-phosphate => dTDP-glucose. dTTP + D-Glucose 1-phosphate <=> Diphosphate + dTDP-glucose (R02328, EC 2.7.7.24). Catalysed by glucose-1-phosphate thymidylyltransferase: VPBB_0205.
dTDP-glucose => dTDP-4-oxo-6-deoxy-D-glucose. dTDP-glucose <=> dTDP-4-oxo-6-deoxy-D-glucose + H2O (R06513, EC 4.2.1.46). Catalysed by dTDP-glucose 4,6-dehydratase: VPBB_0204.
